Cardiolipin Biosynthesis CL(12:0/i-14:0/17:0/20:0) (SMP0620506)

Organism: Rattus norvegicus
Category: Metabolite Pathway / Metabolic
Propagated by homology from SMP0193580

Summary
Cardiolipin (CL) is an important component of the inner mitochondrial membrane where it constitutes about 20% of the total lipid composition. It is essential for the optimal function of numerous enzymes that are involved in mitochondrial energy metabolism (Wikipedia). Cardiolipin biosynthesis occurs mainly in the mitochondria, but there also exists an alternative synthesis route for CDP-diacylglycerol that takes place in the endoplasmic reticulum. This second route may supplement this pathway. All membrane-localized enzymes are coloured dark green in the image. First, dihydroxyacetone phosphate (or glycerone phosphate) from glycolysis is used by the cytosolic enzyme glycerol-3-phosphate dehydrogenase [NAD(+)] to synthesize sn-glycerol 3-phosphate. Second, the mitochondrial outer membrane enzyme glycerol-3-phosphate acyltransferase esterifies an acyl-group to the sn-1 position of sn-glycerol 3-phosphate to form 1-acyl-sn-glycerol 3-phosphate (lysophosphatidic acid or LPA). Third, the enzyme 1-acyl-sn-glycerol-3-phosphate acyltransferase converts LPA into phosphatidic acid (PA or 1,2-diacyl-sn-glycerol 3-phosphate) by esterifying an acyl-group to the sn-2 position of the glycerol backbone. PA is then transferred to the inner mitochondrial membrane to continue cardiolipin synthesis. Fourth, magnesium-dependent phosphatidate cytidylyltransferase catalyzes the conversion of PA into CDP-diacylglycerol. Fifth, CDP-diacylglycerol--glycerol-3-phosphate 3-phosphatidyltransferase synthesizes phosphatidylglycerophosphate (PGP). Sixth, phosphatidylglycerophosphatase and protein-tyrosine phosphatase dephosphorylates PGP to form phosphatidylglycerol (PG). Last, cardiolipin synthase catalyzes the synthesis of cardiolipin by transferring a phosphatidyl group from a second CDP-diacylglycerol to PG. It requires a divalent metal cation cofactor.

References
PMID 15057822, PMID 22673903, PMID 15489334, PMID 15632090